Exchange and demand reactions in Bacillus subtilis subsp. subtilis str. 168
Subsystem of SvH2_transposed_filled_constrained (YahyaFarooqi/AntiGEM), a genome-scale metabolic model of Bacillus subtilis subsp. subtilis str. 168. It holds 16 reactions.

Boundary reactions, extracellular space, leaves the system: Acetate; CO2; H2O.
Boundary reactions, extracellular space, enters the system: Iron (Fe3+); D-Glucose; L-Glutamate; Calcium; Sulfate; L-Tryptophan; H+; Potassium; Magnesium; O2; Phosphate.
Boundary reactions, extracellular space, both ways: Citrate; Ammonium.